A KEGG organism pathway
Organism: Helicobacter pylori BM012S (Prokaryotes > Bacteria > Campylobacterota > Helicobacter)
Projected from a reference pathway through KEGG orthologs, so not all of it need apply to this organism.

Reactions:
UDP-alpha-D-galactose <=> UDP-glucose. UDP-glucose <=> UDP-alpha-D-galactose (R00291, EC 5.1.3.2). Catalysed by UDP-glucose 4-epimerase: U064_1414.
alpha-D-Glucose <=> alpha-D-Glucose 6-phosphate. ATP + alpha-D-Glucose <=> ADP + alpha-D-Glucose 6-phosphate (R01786, EC 2.7.1.2). Catalysed by glucokinase: U064_1424.
D-Glucose 1-phosphate <=> UDP-glucose. UTP + D-Glucose 1-phosphate <=> Diphosphate + UDP-glucose (R00289, EC 2.7.7.9). Catalysed by UTP--glucose-1-phosphate uridylyltransferase: U064_0954.
D-Glucose 1-phosphate <=> alpha-D-Glucose 6-phosphate (R00959, EC 5.4.2.2). Catalysed by phosphomannomutase / phosphoglucomutase: U064_0332.

The pathway described above: Galactose metabolism - Helicobacter pylori BM012S
KEGG pathway hez00052
Class: Metabolism > Carbohydrate metabolism
